MAGs_co_1157 (ParkinsonLab/ChickenGIT_modeling): p-cymene degradation to p-cumate
Organism: an organism or community that the file does not name
5 reactions and 3 genes.

reaction | equation | compartment | EC | gene rule | PMID
rxn01032_c0: Benzaldehyde:NAD+ oxidoreductase | H2O + NAD + Benzaldehyde <-> 2 H+ + NADH + Benzoate | cytosol | 1.2.1.29 | MAGs_co_1157_fna1_36873_38270 or MAGs_co_1157_fna6_9766_11169 | -
rxn01918_c0: Gentisate aldehyde:NAD+ oxidoreductase | H2O + NAD + Gentisate aldehyde <-> 2 H+ + NADH + Gentisate | cytosol | 1.2.1.29 | MAGs_co_1157_fna1_36903_38264 or MAGs_co_1157_fna6_9766_11169 | -
rxn01943_c0: 4-Hydroxyphenylacetaldehyde:NAD+ oxidoreductase | H2O + NAD + 4-Hydroxyphenylacetaldehyde <-> 2 H+ + NADH + 4-Hydroxyphenylacetate | cytosol | 1.2.1.29 | MAGs_co_1157_fna1_36903_38264 or MAGs_co_1157_fna6_9766_11169 | -
rxn02364_c0: 3,4-Dihydroxyphenylacetaldehyde:NAD+ oxidoreductase | H2O + NAD + Protocatechuatealdehyde <-> 2 H+ + NADH + Homoprotocatechuate | cytosol | 1.2.1.29 | MAGs_co_1157_fna1_36903_38264 or MAGs_co_1157_fna6_9766_11169 | -
rxn03550_c0: p-cumic aldehyde:NAD+ oxidoreductase | H2O + NAD + Cuminaldehyde <-> 2 H+ + NADH + p-Cumate | cytosol | 1.2.1.29 | MAGs_co_1157_fna1_36903_38264 or MAGs_co_1157_fna6_9766_11169 | -